EMBL GEMs Campylobacter ureolyticus RIGS 9880: Respiratory chain
Organism: Campylobacter ureolyticus RIGS 9880
3 reactions and 8 genes.
The model file names no subsystems; reactions are grouped by the subsystem or pathway that their identifiers have in BiGG, VMH, KEGG or MetaCyc, so a group may be only a fragment of its pathway.

reaction | equation | compartment | EC | gene rule | PMID
FRDO | NADP+ + Reduced ferredoxin <=> H+ + NADPH + Oxidized ferredoxin | cytosol | 1.18.1.2 | - | -
BC10 new | 2 H+ [cytosol] + 2 Ferricytochrome c-553 [cytosol] + Menaquinol 6 [cytosol] => 4 H+ [extracellular space] + Menaquinone 6 [cytosol] + 2 Ferrocytochrome c-553 [cytosol] | several | - | petA and WP_050333437.1 and WP_050335517.1 and WP_050335519.1 | -
HYDA1 | 2 H+ [cytosol] + H2 [extracellular space] + Menaquinone 6 [cytosol] => 2 H+ [extracellular space] + Menaquinol 6 [cytosol] | several | - | WP_024961711.1 and WP_050334666.1 and WP_050334668.1 and WP_050334671.1 | -